One subsystem of AGORA2 Clostridium perfringens D str JGS1721, a genome-scale metabolic model of Clostridium perfringens D str JGS1721, version 2.01: 27 reactions and 33 genes.

- chorismate + L-glutamine → 4-amino-4-deoxychorismate + L-glutamate in the cytosol. 4-amino-4-deoxychorismate synthase (EC 2.6.1.85), encoded by CJD_RS14425 or CJD_RS14430.
- 4-amino-4-deoxychorismate → 4-Aminobenzoate + H+ + Pyruvate in the cytosol. 4-aminobenzoate synthase (EC 4.1.3.38), encoded by CJD_RS14435.
- 2-Amino-4-hydroxy-6-hydroxymethyl-7,8-dihydropteridine + 4-Aminobenzoate → Dihydropteroate + H2O in the cytosol. dihydropteroate synthase (EC 2.5.1.15), encoded by (CJD_RS14450 or WP_003476012.1) or WP_004460043.1.
- ATP + Dihydropteroate + L-glutamate → ADP + 7,8-Dihydrofolate + H+ + phosphate in the cytosol. dihydrofolate synthase (EC 6.3.2.12), encoded by (CJD_RS02430 or WP_043014013.1) and CJD_RS02430.
- 7,8-Dihydrofolate + NADP+ ⇌ Folate + NADPH in the cytosol. dihydrofolate reductase (EC 1.5.1.3), encoded by CJD_RS07700.
- 7,8-Dihydrofolate + H+ + NADPH ⇌ NADP+ + 5,6,7,8-Tetrahydrofolate in the cytosol. Dihydrofolate Reductase (EC 1.5.1.3), encoded by CJD_RS07700.
- 5-formyltetrahydrofolate(2-) + L-glutamate ⇌ H+ + N-Formyl-L-glutamate + 5,6,7,8-Tetrahydrofolate in the cytosol. 5-Formyltetrahydrofolate:L-glutamate N-formiminotransferase, encoded by WP_003475658.1 or CJD_RS12375 or WP_003475275.1 or CJD_RS10075.
- ATP + L-glutamate + 5,6,7,8-Tetrahydrofolate → ADP + H+ + phosphate + Tetrahydrofolyl-[Glu](2) in the cytosol. TetrahydrofolateL-glutamate gamma-ligase (ADP-forming) (EC 6.3.2.17), encoded by CJD_RS02430 and (CJD_RS02430 or WP_043014013.1).
- ATP + Formate + 5,6,7,8-Tetrahydrofolate → 10-Formyltetrahydrofolate + ADP + phosphate in the cytosol. Formate-Tetrahydrofolate Ligase (EC 6.3.2.17), encoded by CJD_RS10960 or I6G60_RS02685.
- 10-Formyltetrahydrofolate + ATP + 4 L-glutamate → 10-formyltetrahydrofolate-[Glu](5) + ADP + 3 H2O + H+ + phosphate in the cytosol. Folylpolyglutamate Synthetase (10Fthf) (EC 6.3.2.17), encoded by (WP_043014013.1 or CJD_RS02430) and CJD_RS02430.
- H2O + 5,10-Methenyltetrahydrofolate ⇌ 10-Formyltetrahydrofolate + H+ in the cytosol. Methenyltetrahydrofolate Cyclohydrolase (EC 3.5.4.9), encoded by (CJD_RS10960 or I6G60_RS02685) or ((WP_003475473.1 or CJD_RS09145) and CJD_RS09145).
- 5-Formiminotetrahydrofolate + L-glutamate ⇌ N-Formimidoyl-L-glutamate + H+ + 5,6,7,8-Tetrahydrofolate in the cytosol. Glutamate formiminotransferase (EC 2.1.2.5) @ Glutamate formyltransferase, encoded by CJD_RS12375 or WP_003475275.1 or CJD_RS10075 or WP_003475658.1.
- Glycine + NAD+ + 5,6,7,8-Tetrahydrofolate → CO2 + 5,10-Methylenetetrahydrofolate + NADH + Ammonium in the cytosol. Glycine Cleavage System (EC 2.1.2.10), encoded by WP_004460024.1 or CJD_RS01240.
- 5,10-Methylenetetrahydrofolate + NADP+ ⇌ 5,10-Methenyltetrahydrofolate + NADPH in the cytosol. Methylenetetrahydrofolate Dehydrogenase (NADP) (EC 1.5.1.5), encoded by (CJD_RS09145 or WP_003475473.1) and CJD_RS09145.
- 5-formyltetrahydrofolate(2-) + H+ ⇌ H2O + 5,10-Methenyltetrahydrofolate in the cytosol. aminomethyltransferase, encoded by WP_004460024.1 or CJD_RS01240.
- 5-Formiminotetrahydrofolate + 2 H+ ⇌ 5,10-Methenyltetrahydrofolate + Ammonium in the cytosol. Formiminotetrahydrofolate Cyclodeaminase (Ec 4.3.1.4) (EC 3.2.1.18), encoded by CJD_RS11575.
- N2-Formyl-N1-(5-phospho-D-ribosyl)glycinamide + 2 H+ + 5,6,7,8-Tetrahydrofolate ⇌ N1-(5-Phospho-D-ribosyl)glycinamide + H2O + 5,10-Methenyltetrahydrofolate in the cytosol. rxn03005, encoded by CJD_RS01240 or WP_004460024.1.
- 2-Amino-4-hydroxy-6-hydroxymethyl-7,8-dihydropteridine diphosphate + 4-Aminobenzoate → Dihydropteroate + Diphosphate in the cytosol. dihydropteroate synthase (EC 2.5.1.15), encoded by (WP_003476012.1 or CJD_RS14450) or WP_004460043.1.
- 7,8-dihydroneopterin 3-triphosphate(4-) + 3 H2O → Dihydroneopterin + 2 H+ + 3 phosphate in the cytosol. alkaline phosphatase (Dihydroneopterin) (EC 3.1.3.1), encoded by (WP_003473876.1 or WP_011590862.1 or WP_004459915.1 or I6G60_RS07290 or WP_043014225.1 or WP_025648536.1) or CJD_RS14445.
- Dihydroneopterin → 2-Amino-4-hydroxy-6-hydroxymethyl-7,8-dihydropteridine + glycolaldehyde in the cytosol. dihydroneopterin aldolase (EC 4.1.2.25), encoded by CJD_RS14455.
- 2-Amino-4-hydroxy-6-hydroxymethyl-7,8-dihydropteridine + ATP → 2-Amino-4-hydroxy-6-hydroxymethyl-7,8-dihydropteridine diphosphate + AMP + H+ in the cytosol. 2-amino-4-hydroxy-6-hydroxymethyldihydropteridine diphosphokinase (EC 2.7.6.3), encoded by WP_003458575.1 or CJD_RS14455.
- meso-2,6-Diaminoheptanedioate + H2O + NADP+ ⇌ H+ + L-2-Amino-6-oxopimelate + NADPH + Ammonium in the cytosol. Meso-diaminopimelate D-dehydrogenase (EC 1.4.1.16), encoded by WP_003474084.1.
- 5-formyltetrahydrofolate(2-) + ATP → ADP + 5,10-Methenyltetrahydrofolate + phosphate in the cytosol. 5-Formethyltetrahydrofolate Cyclo-Ligase (EC 6.3.3.2), encoded by WP_004460492.1 or CJD_RS09815.
- GTP + H2O → Formamidopyrimidine nucleoside triphosphate in the cytosol. GTP 7, 8-8, 9-Dihydrolase (EC 3.5.4.16), encoded by CJD_RS14440.
- Formamidopyrimidine nucleoside triphosphate + H2O → 2,5-Diaminopyrimidine nucleoside triphosphate + Formate + H+ in the cytosol. Formamidopyrimidine Nucleoside Triphosphate 7, 8-8, 9-Dihydrolase (EC 3.5.4.16), encoded by CJD_RS14440.
- 2,5-Diaminopyrimidine nucleoside triphosphate → 2,5-Diamino-6-(5-triphosphoryl-3,4-trihydroxy-2-oxopentyl)- amino-4-oxopyrimidine in the cytosol. GTP 7, 8-8, 9-Dihydrolase (EC 3.5.4.16), encoded by CJD_RS14440.
- 7,8-dihydroneopterin 3-triphosphate(4-) + H2O → 2,5-Diamino-6-(5-triphosphoryl-3,4-trihydroxy-2-oxopentyl)- amino-4-oxopyrimidine in the cytosol. 2-Amino-4-Hydroxy-6- (Erythro-1, 2, 3-Trihydroxypropyl) Dihydropteridine Triphosphate 7, 8-8, 9-Dihydrolase (EC 3.5.4.16), encoded by CJD_RS14440.

Subsystem: Folate metabolism